One subsystem of blankName (saracardoso/Metabolic_Models), a genome-scale metabolic model of Homo sapiens: 8 reactions and 7 genes.

reaction | equation | compartment | EC | gene rule | PMID
MAR03861 | 3-sulfinoalanine + AKG + H+ => 3-sulfinylpyruvic acid + glutamate | cytosol | 2.6.1.1 | GOT1 | -
MAR03851 | 3-sulfinylpyruvic acid + H2O => H+ + pyruvate + sulfite | cytosol | - | - | -
MAR03866 | 3-sulfinylpyruvic acid + H2O => H+ + pyruvate + sulfite | mitochondria | - | - | -
MAR03915 | SAM + THF => 5-methyl-THF + SAH | cytosol | 2.1.1.8 | HNMT | - Closed in the default model.
MAR04084 | H2O + PAP => AMP + Pi | cytosol | 3.1.3.7 | BPNT2 or BPNT1 | 10224133
MAR04187 | H2O + PAPS => adenylyl sulfate + Pi | cytosol | 3.1.3.7 | BPNT2 or BPNT1 | 10224133 Closed in the default model.
MAR04701 | dimethylglycine + H+ + SAH => SAM + sarcosine | cytosol | 1.5.8.4 | SARDH or DMGDH | - Closed in the default model.
MAR04840 | H2O + H2S2O3 => 2 H+ + H2S + sulfate | cytosol | 1.1.1.50 | AKR1C4 | - Closed in the default model.

Genes: GOT1, HNMT, BPNT2, BPNT1, SARDH, DMGDH, AKR1C4

Subsystem: Sulfur metabolism